Pathway: Alanine, aspartate and glutamate metabolism - Rhizobium etli bv. mimosae IE4771
KEGG pathway rei00250
Organism: Rhizobium etli bv. mimosae IE4771 (Prokaryotes > Bacteria > Alphaproteobacteria > Rhizobium)
Projected from a reference pathway through KEGG orthologs, so not all of it need apply to this organism.
Class: Metabolism > Amino acid metabolism

GABA (gamma-Aminobutyrate) shunt (module M00027, partly present)
1. L-Glutamate => 4-Aminobutanoate. Reaction R00261. No gene is listed for this step.
2. 4-Aminobutanoate <=> Succinate semialdehyde. 4-Aminobutanoate + 2-Oxoglutarate <=> Succinate semialdehyde + L-Glutamate (R01648, EC 2.6.1.19). Catalysed by 4-aminobutyrate aminotransferase: gabT (IE4771_CH00107). Alternatively: 4-Aminobutanoate + Pyruvate <=> Succinate semialdehyde + L-Alanine (R10178, EC 2.6.1.96). Catalysed by 4-aminobutyrate---pyruvate transaminase: IE4771_CH02244.
3. Succinate semialdehyde => Succinate. Succinate semialdehyde + NAD+ + H2O <=> Succinate + NADH + H+ (R00713, EC 1.2.1.16). Catalysed by succinate-semialdehyde dehydrogenase / glutarate-semialdehyde dehydrogenase: IE4771_PD00352, IE4771_PD00567, IE4771_PA00066, gabD-2 (IE4771_PB00270), IE4771_PD00372, IE4771_PD00607, IE4771_CH02246, IE4771_PA00130, IE4771_PB00037, IE4771_PE00034, IE4771_CH00979, gabD-1 (IE4771_CH00106). Alternatively: Succinate semialdehyde + NADP+ + H2O <=> Succinate + NADPH + H+ (R00714, EC 1.2.1.16, 1.2.1.79). Catalysed by succinate-semialdehyde dehydrogenase / glutarate-semialdehyde dehydrogenase: IE4771_PD00352, IE4771_PD00567, IE4771_PA00066, gabD-2, IE4771_PD00372, IE4771_PD00607, IE4771_CH02246, IE4771_PA00130, IE4771_PB00037, IE4771_PE00034, IE4771_CH00979, gabD-1.

Further reactions
L-Glutamate <=> Ammonia + 2-Oxoglutarate. L-Glutamate + NAD+ + H2O <=> 2-Oxoglutarate + Ammonia + NADH + H+ (R00243, EC 1.4.1.2, 1.4.1.3). Catalysed by glutamate dehydrogenase (NAD(P)+): IE4771_PB00269; glutamate dehydrogenase: gdhB (IE4771_CH04440).
L-Glutamate <=> Ammonia + 2-Oxoglutarate. L-Glutamate + NADP+ + H2O <=> 2-Oxoglutarate + Ammonia + NADPH + H+ (R00248, EC 1.4.1.13, 1.4.1.3). Catalysed by glutamate dehydrogenase (NAD(P)+): IE4771_PB00269; glutamate synthase (NADPH) large chain: gltB (IE4771_CH03879); glutamate synthase (NADPH) small chain: gltD (IE4771_CH03878).
L-Glutamine + 2-Oxoglutarate => L-Glutamate. 2 L-Glutamate + NADP+ <=> L-Glutamine + 2-Oxoglutarate + NADPH + H+ (R00114, EC 1.4.1.13). Catalysed by glutamate synthase (NADPH) large chain: gltB; glutamate synthase (NADPH) small chain: gltD.
L-Glutamate => L-Glutamine. ATP + L-Glutamate + Ammonia <=> ADP + Orthophosphate + L-Glutamine (R00253, EC 6.3.1.2). Catalysed by glutamine synthetase: IE4771_CH00760, glnII (IE4771_CH03365), IE4771_CH01404, glnA (IE4771_CH02201), IE4771_CH03152.
L-Glutamine => Ammonia + L-Glutamate. L-Glutamine + H2O <=> L-Glutamate + Ammonia (R00256, EC 3.5.1.2, 6.3.5.5). Catalysed by glutaminase: glsA (IE4771_CH02438); carbamoyl-phosphate synthase large subunit: carB (IE4771_CH03231); carbamoyl-phosphate synthase small subunit: carA (IE4771_CH03221); phosphoribosylformylglycinamidine synthase subunit PurQ / glutaminase: purQ (IE4771_CH02422).
L-Glutamine => Carbamoyl phosphate. 2 ATP + L-Glutamine + HCO3- + H2O <=> 2 ADP + Orthophosphate + L-Glutamate + Carbamoyl phosphate (R00575, EC 6.3.5.5). Catalysed by carbamoyl-phosphate synthase large subunit: carB; carbamoyl-phosphate synthase small subunit: carA.
L-Glutamine => D-Glucosamine 6-phosphate. L-Glutamine + D-Fructose 6-phosphate <=> L-Glutamate + D-Glucosamine 6-phosphate (R00768, EC 2.6.1.16). Catalysed by glutamine---fructose-6-phosphate transaminase (isomerizing): IE4771_CH04372, glmS (IE4771_CH02191).
L-Glutamine => 5-Phosphoribosylamine. 5-Phosphoribosylamine + Diphosphate + L-Glutamate <=> L-Glutamine + 5-Phospho-alpha-D-ribose 1-diphosphate + H2O (R01072, EC 2.4.2.14). Catalysed by amidophosphoribosyltransferase: purF (IE4771_CH01490).
(S)-1-Pyrroline-5-carboxylate <=> L-Glutamate. (S)-1-Pyrroline-5-carboxylate + NAD+ + 2 H2O <=> L-Glutamate + NADH + H+ (R00707, EC 1.2.1.88). Catalysed by RHH-type transcriptional regulator, proline utilization regulon repressor / proline dehydrogenase / delta 1-pyrroline-5-carboxylate dehydrogenase: putA (IE4771_PD00393).
(S)-1-Pyrroline-5-carboxylate <=> L-Glutamate. (S)-1-Pyrroline-5-carboxylate + NADP+ + 2 H2O <=> L-Glutamate + NADPH + H+ (R00708, EC 1.2.1.88). Catalysed by RHH-type transcriptional regulator, proline utilization regulon repressor / proline dehydrogenase / delta 1-pyrroline-5-carboxylate dehydrogenase: putA.
Pyruvate => L-Alanine. L-Alanine + NAD+ + H2O <=> Pyruvate + Ammonia + NADH + H+ (R00396, EC 1.4.1.1). Catalysed by alanine dehydrogenase: ald (IE4771_CH01852).
L-Aspartate <=> Oxaloacetate. L-Aspartate + 2-Oxoglutarate <=> Oxaloacetate + L-Glutamate (R00355, EC 2.6.1.1). Catalysed by aspartate aminotransferase: aatA-2 (IE4771_PE00652), aatA-1 (IE4771_CH03255).
L-Aspartate => Oxaloacetate. L-Aspartate + H2O + Oxygen <=> Oxaloacetate + Ammonia + Hydrogen peroxide (R00357, EC 1.4.3.16). Catalysed by L-aspartate oxidase: nadB (IE4771_PC00412).
L-Aspartate => Fumarate. L-Aspartate <=> Fumarate + Ammonia (R00490, EC 4.3.1.1). Catalysed by aspartate ammonia-lyase: aspA-1 (IE4771_CH03836), aspA-2 (IE4771_PC00287).
L-Aspartate <=> D-Aspartate (R00491, EC 5.1.1.13). Catalysed by aspartate racemase: IE4771_CH02928.
L-Aspartate => N6-(1,2-Dicarboxyethyl)-AMP. GTP + IMP + L-Aspartate <=> GDP + Orthophosphate + N6-(1,2-Dicarboxyethyl)-AMP (R01135, EC 6.3.4.4). Catalysed by adenylosuccinate synthase: IE4771_CH04253, purA (IE4771_CH03616).
N6-(1,2-Dicarboxyethyl)-AMP => Fumarate. N6-(1,2-Dicarboxyethyl)-AMP <=> Fumarate + AMP (R01083, EC 4.3.2.2). Catalysed by adenylosuccinate lyase: purB (IE4771_CH02414).
L-Aspartate => N-Carbamoyl-L-aspartate. Carbamoyl phosphate + L-Aspartate <=> Orthophosphate + N-Carbamoyl-L-aspartate (R01397, EC 2.1.3.2). Catalysed by aspartate carbamoyltransferase catalytic subunit: pyrB (IE4771_CH01698).
L-Aspartate => N-(L-Arginino)succinate. ATP + L-Citrulline + L-Aspartate <=> AMP + Diphosphate + N-(L-Arginino)succinate (R01954, EC 6.3.4.5). Catalysed by argininosuccinate synthase: argG (IE4771_CH04258), IE4771_CH02728.
N-(L-Arginino)succinate => Fumarate. N-(L-Arginino)succinate <=> Fumarate + L-Arginine (R01086, EC 4.3.2.1). Catalysed by argininosuccinate lyase: argH (IE4771_CH04111).
